# phospholipid biosynthesis (CL(18:1(9Z)/14:0/19:0cycv8c/14:0)) (PW001502)

Organism: Escherichia coli K-12 MG1655
Source: ECMDB

## Proteins
1-acyl-sn-glycerol-3-phosphate acyltransferase (plsC, b3018, P26647); Acyl carrier protein (acpP, b1094, P0A6A8); CDP-diacylglycerol--glycerol-3-phosphate 3-phosphatidyltransferase (pgsA, b1912, P0ABF8); CDP-diacylglycerol--serine O-phosphatidyltransferase (pssA, b2585, P23830); Cardiolipin synthase C (clsC, b1046, P75919); Glycerol-3-phosphate acyltransferase (plsB, b4041, P0A7A7); Glycerol-3-phosphate dehydrogenase [NAD(P)+] (gpsA, b3608, P0A6S7); Phosphatidate cytidylyltransferase (cdsA, b0175, P0ABG1); Phosphatidylglycerophosphatase A (pgpA, b0418, P18200); Phosphatidylglycerophosphatase B (pgpB, b1278, P0A924); Phosphatidylserine decarboxylase proenzyme (psd, b4160, P0A8K1)

## Metabolites
CDP-DG(19:1(9Z)/18:1(9Z)); CL(18:1(9Z)/14:0/19:0cycv8c/14:0); Carbon dioxide; Coenzyme A; Cytidine monophosphate; Cytidine triphosphate; DG(19:1(9Z)/18:1(9Z)/0:0); Dihydroxyacetone phosphate; Ethanolamine; Glycerol 3-phosphate; Hydrogen ion; L-Serine; LPA(18:1(9Z)/0:0); NADP; NADPH; Octadecenoyl-CoA (N-C18:1CoA); PE(18:1(9Z)/19:iso); PG(14:0/14:0); PGP(14:0/14:0); PGP(18:1(9Z)/18:1(9Z)); PS(18:1(9Z)/19:iso); PS(19:iso/18:1(9Z)); Phosphate; Pyrophosphate; Stearoyl-CoA; Water

## Reactions of these enzymes among the pathway's metabolites
1. Dihydroxyacetone phosphate + Hydrogen Ion + NADPH => NADP + Glycerol 3-phosphate; enzyme: Glycerol-3-phosphate dehydrogenase [NAD(P)+] (gpsA)
2. DG(19:1(9Z)/18:1(9Z)/0:0) + Hydrogen Ion + Cytidine triphosphate => Pyrophosphate + CDP-DG(19:1(9Z)/18:1(9Z)); enzyme: Phosphatidate cytidylyltransferase (cdsA)
3. CDP-DG(19:1(9Z)/18:1(9Z)) + Glycerol 3-phosphate => Hydrogen Ion + Cytidine monophosphate + PGP(18:1(9Z)/18:1(9Z)); enzyme: CDP-diacylglycerol--glycerol-3-phosphate 3-phosphatidyltransferase (pgsA)
4. CDP-DG(19:1(9Z)/18:1(9Z)) + Glycerol 3-phosphate => PGP(14:0/14:0) + Cytidine monophosphate + Hydrogen Ion; enzyme: CDP-diacylglycerol--glycerol-3-phosphate 3-phosphatidyltransferase (pgsA)
5. PGP(14:0/14:0) + Water => PG(14:0/14:0) + Phosphate; enzyme: Phosphatidylglycerophosphatase A (pgpA), Phosphatidylglycerophosphatase B (pgpB)